AGORA2 Cutibacterium acnes HL036PA1: Starch and sucrose metabolism
Organism: Cutibacterium acnes HL036PA1
15 reactions and 21 genes.

- cellobiose + H2O -> 2 D-glucose in the cytosol. 1,4-beta-D-Glucan glucohydrolase (EC 3.2.1.21), encoded by HMPREF9604_RS02695 or WP_002515559.1.
- Maltose + phosphate <-> beta D-Glucose 1-phosphate + D-glucose in the cytosol. Maltose phosphorylase (EC 2.4.1.8), encoded by HMPREF9604_RS02310 and HMPREF9604_RS02310.
- phosphate + Trehalose <-> beta D-Glucose 1-phosphate + D-glucose in the cytosol. alpha,alpha-Trehalose:orthophosphate beta-D-glucosyltransferase (EC 2.4.1.64), encoded by HMPREF9604_RS02310 and HMPREF9604_RS02310.
- 2 Sucrose <-> 1F-beta-D-Fructosylsucrose + D-glucose in the cytosol. Sucrose:sucrose 1F-beta-D-fructosyltransferase, encoded by HMPREF9604_RS05835 or WP_002516151.1.
- Glycogen + phosphate -> D-Glucose 1-phosphate in the cytosol. glycogen phosphorylase, encoded by HMPREF9604_RS07820 or WP_002515833.1.
- 3-Phospho-D-glyceroyl phosphate + D-Glucose 1-phosphate <-> 3-Phospho-D-glycerate + Alpha-D-Glucose 1,6-bisphosphate in the cytosol. 3 phospho D glyceroyl phosphate alpha D glucose 1 phosphate 6 phosphotransferase, encoded by HMPREF9604_RS07885 or WP_002534437.1 or WP_011183599.1.
- D-Glucose 6-phosphate + UDPglucose -> H+ + alpha,alpha-Trehalose 6-phosphate + UDP in the cytosol. alpha,alpha-trehalose-phosphate synthase (UDP-forming) (EC 2.4.1.15), encoded by HMPREF9604_RS03030.
- H2O + alpha,alpha-Trehalose 6-phosphate -> phosphate + Trehalose in the cytosol. trehalose-phosphatase (EC 3.1.3.12), encoded by HMPREF9604_RS03025.
- Trehalose <-> Maltose in the cytosol. maltose trehalose isomerase (EC 5.4.99.16), encoded by (WP_002529961.1 or HMPREF9604_RS02285) or (WP_002515157.1 or HMPREF9604_RS04710).
- Maltose + maltotriose -> D-glucose + Maltotetraose in the cytosol. Amylomaltase (maltotriose) (EC 2.4.1.25), encoded by HMPREF9604_RS05845.
- Maltose + Maltotetraose -> D-glucose + maltopentaose in the cytosol. Amylomaltase (maltotetraose) (EC 2.4.1.25), encoded by HMPREF9604_RS05845.
- Maltose + maltopentaose -> D-glucose + Maltohexaose in the cytosol. Amylomaltase (maltopentaose) (EC 2.4.1.25), encoded by HMPREF9604_RS05845.
- Maltose + Maltohexaose -> D-glucose + maltoheptaose in the cytosol. Amylomaltase (maltohexaose) (EC 2.4.1.25), encoded by HMPREF9604_RS05845.
- H2O + Maltose -> 2 D-glucose in the cytosol. Alpha-Glucosidase (EC 3.2.1.20), encoded by HMPREF9604_RS10365 or WP_002522444.1.
- H2O + Trehalose -> 2 D-glucose in the cytosol. Alpha, Alpha-Trehalase (EC 3.2.1.28), encoded by WP_002518535.1 or HMPREF9604_RS07350.

Genes: HMPREF9604_RS05845, HMPREF9604_RS02695, WP_002515559.1, HMPREF9604_RS07885, WP_002534437.1, WP_011183599.1, HMPREF9604_RS07820, WP_002515833.1, HMPREF9604_RS10365, WP_002522444.1, HMPREF9604_RS02310, WP_002529961.1, HMPREF9604_RS02285, WP_002515157.1, HMPREF9604_RS04710, HMPREF9604_RS05835, WP_002516151.1, HMPREF9604_RS03025, HMPREF9604_RS03030, WP_002518535.1, HMPREF9604_RS07350